One subsystem of 2702.459 (emmamglass/bacterialvaginosis_interactions), a genome-scale metabolic model of Gardnerella vaginalis: 3 reactions and 4 genes.
The model file names no subsystems; reactions are grouped by the subsystem or pathway that their identifiers have in BiGG, VMH, KEGG or MetaCyc, so a group may be only a fragment of its pathway.
Identifiers like gva:HMPREF0424_0867 are KEGG genes, often of other species, which seem to stand in for this genome's matching genes.

reaction | equation | compartment | EC | gene rule | PMID
Complex_II | Succinate + Q <-> Fumarate + QH2 | cytosol | 1.3.5.1 | gva:HMPREF0424_0867 or gvg:HMPREF0421_20564 | -
Fumarate Hydratase | L-Malate <-> H2O + Fumarate | cytosol | 4.2.1.2 | ccv:CCV52592_0433 | -
Malate Dehydrogenase (Nad) | L-Malate + NAD <-> Oxaloacetate + NADH + H+ | cytosol | 1.1.1.299, 1.1.1.37 | gva:HMPREF0424_0584 | -

Genes: gva:HMPREF0424_0867, gvg:HMPREF0421_20564, gva:HMPREF0424_0584, ccv:CCV52592_0433

Subsystem: Citrate cycle (TCA cycle)